Purine catabolism in [Clostridium] asparagiforme DSM 15981
Subsystem of Clostridium asparagiforme DSM 15981 (cgj-tang/MAMBO_MCMC_run), a genome-scale metabolic model of [Clostridium] asparagiforme DSM 15981. It holds 5 reactions and 20 genes.
The model file names no subsystems; reactions are grouped by the subsystem or pathway that their identifiers have in BiGG, VMH, KEGG or MetaCyc, so a group may be only a fragment of its pathway.

- 5-amino-1-(5-phospho-D-ribosyl)imidazole-4-carboxylate + proton → 5-amino-1-(5-phospho-D-ribosyl)imidazole + carbon dioxide in the cytosol. 5aizc decarboxylase (EC 4.1.1.21), encoded by 0000000.0.peg.2792.
- 5-Hydroxy-2-oxo-4-ureido-2,5-dihydro-1H-imidazole-5-carboxylate + proton → (R)-Allantoin + carbon dioxide in the cytosol. R06605 (unclear reaction, KEGG), no gene assigned.
- 5-Hydroxy-2-oxo-4-ureido-2,5-dihydro-1H-imidazole-5-carboxylate + proton → Allantoin + carbon dioxide in the cytosol. 2-oxo-4-hydroxy-4-carboxy-5-ureidoimidazoline decarboxylase (EC 4.1.1.97), no gene assigned.
- 5-Hydroxyisourate + Water ⇌ Allantoin + carbon dioxide in the cytosol. RE3352 (EC 1.1.1.184), no gene assigned.
- Water + Nicotinamide adenine dinucleotide + Xanthine → proton + Nicotinamide adenine dinucleotide - reduced + Urate in the cytosol. xanthine:NAD+ oxidoreductase Purine metabolism EC:1.17.1.4, encoded by (0000000.0.peg.2918 and 0000000.0.peg.2919 and 0000000.0.peg.2920) or (0000000.0.peg.3550 and 0000000.0.peg.3551 and 0000000.0.peg.3552 and 0000000.0.peg.3555) or (0000000.0.peg.4085 and 0000000.0.peg.4086) or 0000000.0.peg.4269 or (0000000.0.peg.4275 and 0000000.0.peg.4276) or (0000000.0.peg.451 and 0000000.0.peg.452) or 0000000.0.peg.4813 or (0000000.0.peg.4817 and 0000000.0.peg.4818 and 0000000.0.peg.4819) or 0000000.0.peg.5034.